Metabolic pathways - Staphylococcus aureus subsp. aureus 55/2053 (part 4 of 6)
KEGG pathway saua01100
Organism: Staphylococcus aureus subsp. aureus 55/2053 (Prokaryotes > Bacteria > Bacilli > Staphylococcus)
The steps and any description are KEGG's general ones. This genome's genes are matched to them by orthology.

Assimilatory nitrate reduction, nitrate => ammonia (module M00531, partly present)
(2) Nitrite <=> Ammonia. Ammonia + 3 NAD+ + 2 H2O <=> Nitrite + 3 NADH + 3 H+ (R00787, EC 1.7.1.4). Catalysed by nitrite reductase [NAD(P)H] small subunit: SAAG_00226; nitrite reductase [NAD(P)H] large subunit: SAAG_00227. Alternatively: Ammonia + 3 NADP+ + 2 H2O <=> Nitrite + 3 NADPH + 3 H+ (R00789, EC 1.7.1.4). Catalysed by nitrite reductase [NAD(P)H] small subunit: SAAG_00226; nitrite reductase [NAD(P)H] large subunit: SAAG_00227.

Acylglycerol degradation (module M00098, partly present)
(1) Triacylglycerol <=> 1,2-Diacyl-sn-glycerol. Triacylglycerol + H2O <=> 1,2-Diacyl-sn-glycerol + Fatty acid (R02250, EC 3.1.1.3). Catalysed by triacylglycerol lipase: SAAG_00495, SAAG_00808.
(2) 1,2-Diacyl-sn-glycerol <=> 1-Acylglycerol. 1,2-Diacyl-sn-glycerol + H2O <=> 1-Acylglycerol + Fatty acid (R02687, EC 3.1.1.3). Catalysed by triacylglycerol lipase: SAAG_00495, SAAG_00808.
(3) 1-Acylglycerol <=> Glycerol. Reaction R01351. No gene is listed for this step.

Galactose degradation, Leloir pathway, galactose => alpha-D-glucose-1P (module M00632, partly present)
(1) D-Galactose <=> alpha-D-Galactose (R10619, EC 5.1.3.3). Catalysed by aldose 1-epimerase: SAAG_00165.
(2) alpha-D-Galactose <=> alpha-D-Galactose 1-phosphate. Reaction R01092. No gene is listed for this step.
(3) alpha-D-Galactose 1-phosphate + UDP-glucose <=> UDP-alpha-D-galactose + D-Glucose 1-phosphate. Reaction R00955. No gene is listed for this step.
(4) UDP-alpha-D-galactose <=> UDP-glucose. UDP-glucose <=> UDP-alpha-D-galactose (R00291, EC 5.1.3.2). Catalysed by UDP-glucose 4-epimerase: SAAG_00611.

Further reactions
(S)-3-Hydroxyhexadecanoyl-CoA <=> 3-Oxopalmitoyl-CoA. (S)-3-Hydroxyhexadecanoyl-CoA + NAD+ <=> 3-Oxopalmitoyl-CoA + NADH + H+ (R04737, EC 1.1.1.35). Catalysed by 3-hydroxyacyl-CoA dehydrogenase: SAAG_00711.
3-Oxopalmitoyl-CoA <=> Tetradecanoyl-CoA + Acetyl-CoA. Tetradecanoyl-CoA + Acetyl-CoA <=> CoA + 3-Oxopalmitoyl-CoA (R03991, EC 2.3.1.16). Catalysed by acetyl-CoA acyltransferase: SAAG_00710.
(S)-3-Hydroxytetradecanoyl-CoA <=> 3-Oxotetradecanoyl-CoA. (S)-3-Hydroxytetradecanoyl-CoA + NAD+ <=> 3-Oxotetradecanoyl-CoA + NADH (R04739, EC 1.1.1.35). Catalysed by 3-hydroxyacyl-CoA dehydrogenase: SAAG_00711.
3-Oxotetradecanoyl-CoA <=> Lauroyl-CoA + Acetyl-CoA. Lauroyl-CoA + Acetyl-CoA <=> CoA + 3-Oxotetradecanoyl-CoA (R03858, EC 2.3.1.16). Catalysed by acetyl-CoA acyltransferase: SAAG_00710.
(S)-3-Hydroxydodecanoyl-CoA <=> 3-Oxododecanoyl-CoA. (S)-3-Hydroxydodecanoyl-CoA + NAD+ <=> 3-Oxododecanoyl-CoA + NADH + H+ (R04741, EC 1.1.1.35). Catalysed by 3-hydroxyacyl-CoA dehydrogenase: SAAG_00711.
3-Oxododecanoyl-CoA <=> Decanoyl-CoA + Acetyl-CoA. Decanoyl-CoA + Acetyl-CoA <=> CoA + 3-Oxododecanoyl-CoA (R04742, EC 2.3.1.16). Catalysed by acetyl-CoA acyltransferase: SAAG_00710.
(S)-Hydroxydecanoyl-CoA <=> 3-Oxodecanoyl-CoA. (S)-Hydroxydecanoyl-CoA + NAD+ <=> 3-Oxodecanoyl-CoA + NADH + H+ (R04743, EC 1.1.1.35). Catalysed by 3-hydroxyacyl-CoA dehydrogenase: SAAG_00711.
3-Oxodecanoyl-CoA <=> Octanoyl-CoA + Acetyl-CoA. Octanoyl-CoA + Acetyl-CoA <=> CoA + 3-Oxodecanoyl-CoA (R03778, EC 2.3.1.16). Catalysed by acetyl-CoA acyltransferase: SAAG_00710.
(S)-3-Hydroxyoctanoyl-CoA <=> 3-Oxooctanoyl-CoA. (S)-3-Hydroxyoctanoyl-CoA + NAD+ <=> 3-Oxooctanoyl-CoA + NADH + H+ (R04745, EC 1.1.1.35). Catalysed by 3-hydroxyacyl-CoA dehydrogenase: SAAG_00711.
3-Oxooctanoyl-CoA <=> Hexanoyl-CoA + Acetyl-CoA. Hexanoyl-CoA + Acetyl-CoA <=> CoA + 3-Oxooctanoyl-CoA (R04747, EC 2.3.1.16). Catalysed by acetyl-CoA acyltransferase: SAAG_00710.
(S)-Hydroxyhexanoyl-CoA <=> 3-Oxohexanoyl-CoA. (S)-Hydroxyhexanoyl-CoA + NAD+ <=> 3-Oxohexanoyl-CoA + NADH + H+ (R04748, EC 1.1.1.35). Catalysed by 3-hydroxyacyl-CoA dehydrogenase: SAAG_00711.
3-Oxohexanoyl-CoA <=> Butanoyl-CoA + Acetyl-CoA. Acetyl-CoA + Butanoyl-CoA <=> CoA + 3-Oxohexanoyl-CoA (R01177, EC 2.3.1.16, 2.3.1.9). Catalysed by acetyl-CoA C-acetyltransferase: SAAG_00842, SAAG_00997; acetyl-CoA acyltransferase: SAAG_00710.
(S)-3-Hydroxybutanoyl-CoA <=> Acetoacetyl-CoA. (S)-3-Hydroxybutanoyl-CoA + NAD+ <=> Acetoacetyl-CoA + NADH + H+ (R01975, EC 1.1.1.35). Catalysed by 3-hydroxyacyl-CoA dehydrogenase: SAAG_00711.
Propenoyl-CoA <=> Propanoyl-CoA. Propanoyl-CoA + NADP+ <=> Propenoyl-CoA + NADPH + H+ (R00919, EC 1.3.1.-). Catalysed by acrylyl-CoA reductase (NADPH): SAAG_00199.
Catechol <=> 2-Hydroxymuconate semialdehyde. Catechol + Oxygen <=> 2-Hydroxymuconate semialdehyde (R00816, EC 1.13.11.2). Catalysed by catechol 2,3-dioxygenase: SAAG_00345, SAAG_01792.
2-Hydroxymuconate <=> gamma-Oxalocrotonate (R03966, EC 5.3.2.6). Catalysed by 4-oxalocrotonate tautomerase: SAAG_01973.
Acetaldehyde <=> Acetyl-CoA. Acetaldehyde + CoA + NAD+ <=> Acetyl-CoA + NADH + H+ (R00228, EC 1.2.1.10). Catalysed by acetaldehyde dehydrogenase / alcohol dehydrogenase: SAAG_00631.
4-Methylcatechol <=> 2-Hydroxy-5-methyl-cis,cis-muconic semialdehyde. 4-Methylcatechol + Oxygen <=> 2-Hydroxy-5-methyl-cis,cis-muconic semialdehyde (R05295, EC 1.13.11.2). Catalysed by catechol 2,3-dioxygenase: SAAG_00345, SAAG_01792.
2-Hydroxy-5-methyl-cis,cis-muconate <=> 2-Oxo-5-methyl-cis-muconate (R05389, EC 5.3.2.6). Catalysed by 4-oxalocrotonate tautomerase: SAAG_01973.
3-Oxo-OPC8-CoA <=> OPC6-CoA. OPC6-CoA + Acetyl-CoA <=> CoA + 3-Oxo-OPC8-CoA (R07891, EC 2.3.1.16). Catalysed by acetyl-CoA acyltransferase: SAAG_00710.
3-Oxo-OPC6-CoA <=> OPC4-CoA. OPC4-CoA + Acetyl-CoA <=> CoA + 3-Oxo-OPC6-CoA (R07895, EC 2.3.1.16). Catalysed by acetyl-CoA acyltransferase: SAAG_00710.
3-Oxo-OPC4-CoA <=> (+)-7-Isojasmonic acid CoA. (+)-7-Isojasmonic acid CoA + Acetyl-CoA <=> CoA + 3-Oxo-OPC4-CoA (R07899, EC 2.3.1.16). Catalysed by acetyl-CoA acyltransferase: SAAG_00710.
Pyruvate <=> Oxaloacetate. ATP + Pyruvate + HCO3- <=> ADP + Orthophosphate + Oxaloacetate (R00344, EC 6.4.1.1). Catalysed by pyruvate carboxylase: SAAG_02223.
2-Oxoglutarate <=> L-Glutamate. L-Glutamate + NADP+ + H2O <=> 2-Oxoglutarate + Ammonia + NADPH + H+ (R00248, EC 1.4.1.13). Catalysed by glutamate synthase (NADPH) large chain: SAAG_00926; glutamate synthase (NADPH) small chain: SAAG_00927.
D-Erythrose 4-phosphate + Glycerone phosphate <=> Sedoheptulose 1,7-bisphosphate. Sedoheptulose 1,7-bisphosphate <=> Glycerone phosphate + D-Erythrose 4-phosphate (R01829, EC 4.1.2.13). Catalysed by fructose-bisphosphate aldolase, class I: SAAG_00424; fructose-bisphosphate aldolase, class II: SAAG_02339.
5'-Methylthioadenosine <=> 5-Methylthio-D-ribose. 5'-Methylthioadenosine + H2O <=> Adenine + 5-Methylthio-D-ribose (R01401, EC 3.2.2.9). Catalysed by adenosylhomocysteine nucleosidase: SAAG_01512.
5'-Methylthioadenosine <=> S-Methyl-5-thio-D-ribose 1-phosphate. 5'-Methylthioadenosine + Orthophosphate <=> Adenine + S-Methyl-5-thio-D-ribose 1-phosphate (R01402, EC 2.4.2.28). Catalysed by purine-nucleoside/S-methyl-5'-thioadenosine phosphorylase / adenosine deaminase: SAAG_01785.
CTP + D-Ribitol 5-phosphate <=> CDP-ribitol. CTP + D-Ribitol 5-phosphate <=> Diphosphate + CDP-ribitol (R02921, EC 2.7.7.40). Catalysed by D-ribitol-5-phosphate cytidylyltransferase: SAAG_00732, SAAG_00736.
Glutaryl-CoA <=> Crotonoyl-CoA. Glutaryl-CoA + Electron-transferring flavoprotein <=> Crotonoyl-CoA + Reduced electron-transferring flavoprotein + CO2 (R02488, EC 1.3.8.6). Catalysed by glutaryl-CoA dehydrogenase: SAAG_00712.
Hydroxypyruvate <=> D-Glycerate. D-Glycerate + NAD+ <=> Hydroxypyruvate + NADH + H+ (R01388, EC 1.1.1.26). Catalysed by glyoxylate reductase: SAAG_01282.
D-Glycerate <=> 2-Phospho-D-glycerate. D-Glycerate + ATP <=> 2-Phospho-D-glycerate + ADP (R08572, EC 2.7.1.165). Catalysed by glycerate 2-kinase: SAAG_00259, SAAG_01166.
2-Phosphoglycolate <=> Glycolate. 2-Phosphoglycolate + H2O <=> Glycolate + Orthophosphate (R01334, EC 3.1.3.18). Catalysed by phosphoglycolate phosphatase: SAAG_00973, SAAG_00993, SAAG_01053.
Uridine <=> alpha-D-Ribose 1-phosphate. Uridine + Orthophosphate <=> Uracil + alpha-D-Ribose 1-phosphate (R01876, EC 2.4.2.2). Catalysed by pyrimidine-nucleoside phosphorylase: SAAG_02350.
Guanosine <=> alpha-D-Ribose 1-phosphate. Guanosine + Orthophosphate <=> Guanine + alpha-D-Ribose 1-phosphate (R02147, EC 2.4.2.1). Catalysed by purine-nucleoside phosphorylase: SAAG_00619, SAAG_02352; purine-nucleoside/S-methyl-5'-thioadenosine phosphorylase / adenosine deaminase: SAAG_01785.
Adenylyl-[sulfur-carrier protein] <=> Thiocarboxy-[sulfur-carrier protein]. [Enzyme]-S-sulfanylcysteine + Adenylyl-[sulfur-carrier protein] + Reduced acceptor <=> AMP + Thiocarboxy-[sulfur-carrier protein] + [Enzyme]-cysteine + Acceptor (R07461, EC 2.8.1.4). Catalysed by tRNA uracil 4-sulfurtransferase: SAAG_01618.
4-Amino-5-hydroxymethyl-2-methylpyrimidine diphosphate + 2-(2-Carboxy-4-methylthiazol-5-yl)ethyl phosphate <=> Thiamin monophosphate. 4-Amino-5-hydroxymethyl-2-methylpyrimidine diphosphate + 2-(2-Carboxy-4-methylthiazol-5-yl)ethyl phosphate <=> Thiamin monophosphate + Diphosphate + CO2 (R10712, EC 2.5.1.3). Catalysed by thiamine-phosphate pyrophosphorylase: SAAG_02304.
2-Methoxy-6-all-trans-polyprenyl-1,4-benzoquinol <=> 5-Methoxy-2-methyl-3-(all-trans-polyprenyl)benzene-1,4-diol. S-Adenosyl-L-methionine + 2-Methoxy-6-all-trans-polyprenyl-1,4-benzoquinol <=> S-Adenosyl-L-homocysteine + 5-Methoxy-2-methyl-3-(all-trans-polyprenyl)benzene-1,4-diol (R09737, EC 2.1.1.201). Catalysed by demethylmenaquinone methyltransferase / 2-methoxy-6-polyprenyl-1,4-benzoquinol methylase: SAAG_02079.
Xylitol <=> D-Xylulose. Xylitol + NAD+ <=> D-Xylulose + NADH + H+ (R01896, EC 1.1.1.14). Catalysed by L-iditol 2-dehydrogenase: SAAG_00729, SAAG_00731.
N-Succinyl-LL-2,6-diaminoheptanedioate <=> LL-2,6-Diaminoheptanedioate. N-Succinyl-LL-2,6-diaminoheptanedioate + H2O <=> Succinate + LL-2,6-Diaminoheptanedioate (R02734, EC 3.5.1.18). Catalysed by succinyl-diaminopimelate desuccinylase: SAAG_01653, SAAG_02523.
3-Oxoadipyl-CoA <=> Succinyl-CoA. Succinyl-CoA + Acetyl-CoA <=> CoA + 3-Oxoadipyl-CoA (R00829, EC 2.3.1.16). Catalysed by acetyl-CoA acyltransferase: SAAG_00710.
Nicotinate D-ribonucleotide <=> Deamino-NAD+. ATP + Nicotinate D-ribonucleotide <=> Diphosphate + Deamino-NAD+ (R03005, EC 2.7.7.18). Catalysed by nicotinate-nucleotide adenylyltransferase: SAAG_01507.
Deamino-NAD+ <=> NAD+. ATP + Deamino-NAD+ + Ammonia <=> AMP + Diphosphate + NAD+ (R00189, EC 6.3.1.5). Catalysed by NAD+ synthase: SAAG_02432.
L-Leucine <=> 4-Methyl-2-oxopentanoate. L-Leucine + 2-Oxoglutarate <=> 4-Methyl-2-oxopentanoate + L-Glutamate (R01090, EC 2.6.1.42). Catalysed by branched-chain amino acid aminotransferase: SAAG_00972.
4-Methyl-2-oxopentanoate + Thiamin diphosphate <=> 3-Methyl-1-hydroxybutyl-ThPP + CO2 (R07601, EC 1.2.4.4). Catalysed by 2-oxoisovalerate dehydrogenase E1 component subunit alpha: SAAG_01432; 2-oxoisovalerate dehydrogenase E1 component subunit beta: SAAG_01431.
3-Methyl-1-hydroxybutyl-ThPP + Enzyme N6-(lipoyl)lysine <=> [Dihydrolipoyllysine-residue (2-methylpropanoyl)transferase] S-(3-methylbutanoyl)dihydrolipoyllysine + Thiamin diphosphate (R07602, EC 1.2.4.4). Catalysed by 2-oxoisovalerate dehydrogenase E1 component subunit alpha: SAAG_01432; 2-oxoisovalerate dehydrogenase E1 component subunit beta: SAAG_01431.
[Dihydrolipoyllysine-residue (2-methylpropanoyl)transferase] S-(3-methylbutanoyl)dihydrolipoyllysine <=> 3-Methylbutanoyl-CoA + Enzyme N6-(dihydrolipoyl)lysine. 3-Methylbutanoyl-CoA + Enzyme N6-(dihydrolipoyl)lysine <=> CoA + [Dihydrolipoyllysine-residue (2-methylpropanoyl)transferase] S-(3-methylbutanoyl)dihydrolipoyllysine (R04097, EC 2.3.1.168). Catalysed by 2-oxoisovalerate dehydrogenase E2 component (dihydrolipoyl transacylase): SAAG_01430.
D-Fructose 6-phosphate <=> D-Mannose 6-phosphate. D-Mannose 6-phosphate <=> D-Fructose 6-phosphate (R00772, EC 5.3.1.8). Catalysed by mannose-6-phosphate isomerase: SAAG_00464, SAAG_02357.
Anthraniloyl-CoA <=> 2-Methylquinolin-4-ol. Anthraniloyl-CoA + 2 Malonyl-CoA <=> 2-Methylquinolin-4-ol + 3 CO2 + 3 CoA (R12049, EC 2.3.1.-). Catalysed by acyl carrier protein: SAAG_01830.
Indoleglycerol phosphate <=> Indole. Indoleglycerol phosphate <=> Indole + D-Glyceraldehyde 3-phosphate (R02340, EC 4.2.1.20). Catalysed by tryptophan synthase alpha chain: SAAG_01983; tryptophan synthase beta chain: SAAG_01982.
Nitric oxide <=> Nitrous oxide. 2 Nitric oxide + 2 Ferrocytochrome c + 2 H+ <=> Nitrous oxide + 2 Ferricytochrome c + H2O (R00294, EC 1.7.2.5). Catalysed by nitric oxide reductase subunit B: SAAG_00745.
Acetate <=> Acetyl-CoA. ATP + Acetate + CoA <=> AMP + Diphosphate + Acetyl-CoA (R00235, EC 6.2.1.1). Catalysed by acetyl-CoA synthetase: SAAG_00427, SAAG_01635.
5,10-Methylenetetrahydrofolate <=> 5-Methyltetrahydrofolate. 5-Methyltetrahydrofolate + NAD+ <=> 5,10-Methylenetetrahydrofolate + NADH + H+ (R07168, EC 1.5.1.54). Catalysed by methionine synthase / methylenetetrahydrofolate reductase (NADH): SAAG_00845.
Adenosine <=> Inosine. Adenosine + H2O <=> Inosine + Ammonia (R01560, EC 3.5.4.4). Catalysed by purine-nucleoside/S-methyl-5'-thioadenosine phosphorylase / adenosine deaminase: SAAG_01785.
Inosine <=> Hypoxanthine. Inosine + Orthophosphate <=> Hypoxanthine + alpha-D-Ribose 1-phosphate (R01863, EC 2.4.2.1). Catalysed by purine-nucleoside phosphorylase: SAAG_00619, SAAG_02352; purine-nucleoside/S-methyl-5'-thioadenosine phosphorylase / adenosine deaminase: SAAG_01785.
Thiamin monophosphate <=> Thiamine. Thiamin monophosphate + H2O <=> Thiamine + Orthophosphate (R02135, EC 3.1.3.1, 3.1.3.100). Catalysed by alkaline phosphatase: SAAG_00448; ribosome biogenesis GTPase / thiamine phosphate phosphatase: SAAG_01818.
Thiamine <=> Thiamin diphosphate. ATP + Thiamine <=> AMP + Thiamin diphosphate (R00619, EC 2.7.6.2). Catalysed by thiamine pyrophosphokinase: SAAG_01820.
UDP-N-acetyl-alpha-D-glucosamine <=> UDP-2-acetamido-4-dehydro-2,6-dideoxyglucose. UDP-N-acetyl-alpha-D-glucosamine <=> UDP-2-acetamido-4-dehydro-2,6-dideoxyglucose + H2O (R10266, EC 4.2.1.135). Catalysed by UDP-N-acetylglucosamine 4,6-dehydratase: SAAG_00635.
2-trans,6-trans-Farnesal <=> Farnesoic acid. 2-trans,6-trans-Farnesal + NAD+ + H2O <=> Farnesoic acid + NADH + H+ (R08146, EC 1.2.1.3). Catalysed by aldehyde dehydrogenase (NAD+): SAAG_00650, SAAG_02336.
L-Threonine <=> 2-Oxobutanoate. L-Threonine <=> 2-Oxobutanoate + Ammonia (R00996, EC 4.3.1.19). Catalysed by threonine dehydratase: SAAG_02048, SAAG_02560.
Pimelate <=> Pimeloyl-CoA. ATP + Pimelate + CoA <=> AMP + Diphosphate + Pimeloyl-CoA (R03209, EC 6.2.1.14). Catalysed by 6-carboxyhexanoate--CoA ligase: SAAG_00250.
7,8-Dihydroneopterin 3'-triphosphate <=> 6-Pyruvoyltetrahydropterin. 7,8-Dihydroneopterin 3'-triphosphate <=> 6-Pyruvoyltetrahydropterin + Triphosphate (R04286, EC 4.2.3.12). Catalysed by 6-pyruvoyltetrahydropterin/6-carboxytetrahydropterin synthase: SAAG_01134.
L-Serine <=> O-Acetyl-L-serine. L-Serine + Acetyl-CoA <=> O-Acetyl-L-serine + CoA (R00586, EC 2.3.1.30). Catalysed by serine O-acetyltransferase: SAAG_00946.
Ammonia <=> L-Glutamine. ATP + L-Glutamate + Ammonia <=> ADP + Orthophosphate + L-Glutamine (R00253, EC 6.3.1.2). Catalysed by glutamine synthetase: SAAG_01906.
L-Arginine <=> L-Ornithine + Urea. L-Arginine + H2O <=> L-Ornithine + Urea (R00551, EC 3.5.3.1). Catalysed by arginase: SAAG_02378.
O-Phospho-L-homoserine <=> L-Threonine. O-Phospho-L-homoserine + H2O <=> L-Threonine + Orthophosphate (R01466, EC 4.2.3.1). Catalysed by threonine synthase: SAAG_01940.
Ascorbate <=> L-Ascorbate 6-phosphate. Protein N(pi)-phospho-L-histidine + Ascorbate <=> Protein histidine + L-Ascorbate 6-phosphate (R07671, EC 2.7.1.194). Catalysed by ascorbate PTS system EIIA or EIIAB component: SAAG_00819; ascorbate PTS system EIIB component: SAAG_00818; ascorbate PTS system EIIC component: SAAG_00817.
L-Serine <=> Pyruvate. L-Serine <=> Pyruvate + Ammonia (R00220, EC 4.3.1.17, 4.3.1.19). Catalysed by L-serine dehydratase: SAAG_00351, SAAG_00352; threonine dehydratase: SAAG_02048, SAAG_02560.
3-Aminopropanal <=> beta-Alanine. 3-Aminopropanal + NAD+ + H2O <=> beta-Alanine + NADH + H+ (R00904, EC 1.2.1.3). Catalysed by aldehyde dehydrogenase (NAD+): SAAG_00650, SAAG_02336.
8-Amino-7-(carboxyamino)nonanoate <=> Dethiobiotin. 8-Amino-7-(carboxyamino)nonanoate + ATP <=> Dethiobiotin + ADP + Orthophosphate (R12934, EC 6.3.3.3). Catalysed by dethiobiotin synthetase: SAAG_00254.
Decaprenol phosphate + UDP-N-acetyl-D-glucosamine <=> GlcNAc-pyrophosphoryldecaprenol. UDP-N-acetyl-D-glucosamine + Decaprenol phosphate <=> UMP + GlcNAc-pyrophosphoryldecaprenol (R12075, EC 2.7.8.35). Catalysed by UDP-GlcNAc:undecaprenyl-phosphate/decaprenyl-phosphate GlcNAc-1-phosphate transferase: SAAG_01171.
1D-myo-Inositol 3-phosphate <=> myo-Inositol. 1D-myo-Inositol 3-phosphate + H2O <=> myo-Inositol + Orthophosphate (R01187, EC 3.1.3.25). Catalysed by myo-inositol-1(or 4)-monophosphatase: SAAG_00138, SAAG_02216.
N4-Acetylaminobutanal <=> 4-Acetamidobutanoate. N4-Acetylaminobutanal + NAD+ + H2O <=> 4-Acetamidobutanoate + NADH + H+ (R05050, EC 1.2.1.3). Catalysed by aldehyde dehydrogenase (NAD+): SAAG_00650, SAAG_02336.
Sulfite <=> Hydrogen sulfide. Hydrogen sulfide + 3 NADP+ + 3 H2O <=> Sulfite + 3 NADPH + 3 H+ (R00858, EC 1.8.1.2). Catalysed by sulfite reductase (NADPH) flavoprotein alpha-component: SAAG_02739.
1-Acyl-sn-glycerol 3-phosphate <=> Phosphatidate. Phosphatidate + CoA <=> 1-Acyl-sn-glycerol 3-phosphate + Acyl-CoA (R02241, EC 2.3.1.51). Catalysed by 1-acyl-sn-glycerol-3-phosphate acyltransferase: SAAG_01629.
[Lipoyl-carrier protein E2]-N6-octanoyl-L-lysine <=> Enzyme N6-(dihydrolipoyl)lysine. [Lipoyl-carrier protein E2]-N6-octanoyl-L-lysine + [Fe-S] cluster scaffold protein carrying a [4Fe-4S]2+ cluster + 2 S-Adenosyl-L-methionine + 2 Reduced [2Fe-2S] ferredoxin + 8 H+ <=> Enzyme N6-(dihydrolipoyl)lysine + [Fe-S] cluster scaffold protein + 2 Hydrogen sulfide + 4 Fe2+ + 2 L-Methionine + 2 5'-Deoxyadenosine + 2 Oxidized [2Fe-2S] ferredoxin (R12423, EC 2.8.1.8). Catalysed by lipoyl synthase: SAAG_01277.
2,5-Dioxopentanoate <=> 2-Oxoglutarate. 2,5-Dioxopentanoate + NADP+ + H2O <=> 2-Oxoglutarate + NADPH + H+ (R00264, EC 1.2.1.3). Catalysed by aldehyde dehydrogenase (NAD+): SAAG_00650, SAAG_02336.
3-Phospho-D-glycerate <=> 3-Phosphonooxypyruvate. 3-Phospho-D-glycerate + NAD+ <=> 3-Phosphonooxypyruvate + NADH + H+ (R01513, EC 1.1.1.95). Catalysed by D-3-phosphoglycerate dehydrogenase / 2-oxoglutarate reductase: SAAG_01626.
4-Aminobutanoate <=> Succinate semialdehyde. 4-Aminobutanoate + 2-Oxoglutarate <=> Succinate semialdehyde + L-Glutamate (R01648, EC 2.6.1.19). Catalysed by 4-aminobutyrate aminotransferase: SAAG_00422.
Phosphatidate <=> CDP-diacylglycerol. CTP + Phosphatidate <=> Diphosphate + CDP-diacylglycerol (R01799, EC 2.7.7.41). Catalysed by phosphatidate cytidylyltransferase: SAAG_01859.
L-Arogenate <=> L-Phenylalanine. L-Arogenate <=> L-Phenylalanine + H2O + CO2 (R00691, EC 4.2.1.51). Catalysed by prephenate dehydratase: SAAG_02435.
L-Glutamate 5-semialdehyde <=> L-Glutamate. L-Glutamate 5-semialdehyde + NADP+ + H2O <=> L-Glutamate + NADPH + H+ (R13148, EC 1.2.1.88). Catalysed by 1-pyrroline-5-carboxylate dehydrogenase: SAAG_00375.
Nitrate <=> Nitrite. Nitrate + Hydroquinone <=> Nitrite + Quinone + H2O (R09497, EC 1.7.5.1). Catalysed by nitrate reductase / nitrite oxidoreductase, alpha subunit: SAAG_00224; nitrate reductase / nitrite oxidoreductase, beta subunit: SAAG_00223; nitrate reductase gamma subunit: SAAG_00221.
D-Glucose 1-phosphate <=> D-Glucose 6-phosphate (R08639, EC 5.4.2.2). Catalysed by phosphoglucomutase: SAAG_00314.
Hexadecanoic acid <=> Palmitoyl-CoA. ATP + Hexadecanoic acid + CoA <=> AMP + Palmitoyl-CoA + Diphosphate (R01280, EC 6.2.1.3). Catalysed by long-chain-fatty-acid---CoA ligase: SAAG_00713.
D-Ribose 5-phosphate + D-Glyceraldehyde 3-phosphate + L-Glutamine <=> Pyridoxal phosphate. D-Ribose 5-phosphate + D-Glyceraldehyde 3-phosphate + L-Glutamine <=> Pyridoxal phosphate + L-Glutamate + 3 H2O + Orthophosphate (R10089, EC 4.3.3.6). Catalysed by pyridoxal 5'-phosphate synthase pdxS subunit: SAAG_00936; pyridoxal 5'-phosphate synthase pdxT subunit: SAAG_00937.
2-Oxoadipate <=> Glutaryl-CoA. 2-Oxoadipate + CoA + NAD+ <=> Glutaryl-CoA + CO2 + NADH + H+ (R01933, EC 1.2.1.-). Catalysed by dihydrolipoyl dehydrogenase: SAAG_01433, SAAG_02205; 2-oxoglutarate dehydrogenase E2 component (dihydrolipoamide succinyltransferase): SAAG_02020.
Malonyl-[acyl-carrier protein] + Hexadecanoyl-[acp] <=> 3-Oxostearoyl-[acp]. Hexadecanoyl-[acp] + Malonyl-[acyl-carrier protein] <=> 3-Oxostearoyl-[acp] + Acyl-carrier protein + CO2 (R07762, EC 2.3.1.179). Catalysed by 3-oxoacyl-[acyl-carrier-protein] synthase II: SAAG_01338.
3-Oxostearoyl-[acp] <=> (3R)-3-Hydroxyoctadecanoyl-[acyl-carrier protein]. 3-Oxostearoyl-[acp] + NADPH + H+ <=> (3R)-3-Hydroxyoctadecanoyl-[acyl-carrier protein] + NADP+ (R07763, EC 1.1.1.100). Catalysed by 3-oxoacyl-[acyl-carrier protein] reductase: SAAG_01828, SAAG_01878.
(3R)-3-Hydroxyoctadecanoyl-[acyl-carrier protein] <=> (2E)-Octadecenoyl-[acp]. (3R)-3-Hydroxyoctadecanoyl-[acyl-carrier protein] <=> (2E)-Octadecenoyl-[acp] + H2O (R07764, EC 2.3.1.-, 4.2.1.-). Catalysed by 3-hydroxyacyl-[acyl-carrier-protein] dehydratase: SAAG_02312.
(2E)-Octadecenoyl-[acp] <=> Octadecanoyl-[acyl-carrier protein]. (2E)-Octadecenoyl-[acp] + NADH + H+ <=> Octadecanoyl-[acyl-carrier protein] + NAD+ (R07765, EC 1.3.1.9). Catalysed by enoyl-[acyl-carrier protein] reductase I: SAAG_02118.
Octanoic acid <=> [Lipoyl-carrier protein E2]-N6-octanoyl-L-lysine. ATP + Octanoic acid + Lipoyl-carrier protein E2 <=> [Lipoyl-carrier protein E2]-N6-octanoyl-L-lysine + AMP + Diphosphate (R12429, EC 6.3.1.20). Catalysed by lipoate---protein ligase: SAAG_00815, SAAG_02136.
Retinol <=> Retinal. Retinol + NAD+ <=> Retinal + NADH + H+ (R02124, EC 1.1.1.1). Catalysed by alcohol dehydrogenase, propanol-preferring: SAAG_01028.
CoA <=> Acyl-carrier protein. CoA + Apo-[acyl-carrier protein] <=> Adenosine 3',5'-bisphosphate + Acyl-carrier protein (R01625, EC 2.7.8.7). Catalysed by holo-[acyl-carrier protein] synthase: SAAG_02283.
3-Oxopropanoate <=> beta-Alanine. beta-Alanine + 2-Oxoglutarate <=> 3-Oxopropanoate + L-Glutamate (R00908, EC 2.6.1.19). Catalysed by 4-aminobutyrate aminotransferase: SAAG_00422.
Propanoyl-CoA <=> Propanoyl phosphate. Propanoyl-CoA + Orthophosphate <=> Propanoyl phosphate + CoA (R00921, EC 2.3.1.8). Catalysed by phosphate acetyltransferase: SAAG_01010.
Propanoyl-CoA <=> 2-Methylacetoacetyl-CoA. Propanoyl-CoA + Acetyl-CoA <=> CoA + 2-Methylacetoacetyl-CoA (R00927, EC 2.3.1.16). Catalysed by acetyl-CoA acyltransferase: SAAG_00710.
Propanoyl-CoA <=> Enzyme N6-(S-propyldihydrolipoyl)lysine. Propanoyl-CoA + Enzyme N6-(dihydrolipoyl)lysine <=> CoA + Enzyme N6-(S-propyldihydrolipoyl)lysine (R10998, EC 2.3.1.168). Catalysed by 2-oxoisovalerate dehydrogenase E2 component (dihydrolipoyl transacylase): SAAG_01430.
L-Glutamate <=> L-Glutamine. L-Glutamine + H2O <=> L-Glutamate + Ammonia (R00256, EC 3.5.1.2, 6.3.5.5). Catalysed by carbamoyl-phosphate synthase large subunit: SAAG_01800; carbamoyl-phosphate synthase small subunit: SAAG_01799; phosphoribosylformylglycinamidine synthase subunit PurQ / glutaminase: SAAG_02179.
2-Oxoglutaramate <=> 2-Oxoglutarate. 2-Oxoglutaramate + H2O <=> 2-Oxoglutarate + Ammonia (R00269, EC 3.5.1.3). Catalysed by omega-amidase: SAAG_02534.
L-Glutamate <=> D-Glutamate (R00260, EC 5.1.1.3). Catalysed by glutamate racemase: SAAG_02258.
2-Oxoglutarate <=> L-Glutamate. 2 L-Glutamate + NADP+ <=> L-Glutamine + 2-Oxoglutarate + NADPH + H+ (R00114, EC 1.4.1.13). Catalysed by glutamate synthase (NADPH) large chain: SAAG_00926; glutamate synthase (NADPH) small chain: SAAG_00927.
L-Glutamate <=> (S)-1-Pyrroline-5-carboxylate. (S)-1-Pyrroline-5-carboxylate + NAD+ + 2 H2O <=> L-Glutamate + NADH + H+ (R00707, EC 1.2.1.88). Catalysed by 1-pyrroline-5-carboxylate dehydrogenase: SAAG_00375.
2-Oxoglutarate <=> L-Glutamate. L-Glutamate + NAD+ + H2O <=> 2-Oxoglutarate + Ammonia + NADH + H+ (R00243, EC 1.4.1.2). Catalysed by glutamate dehydrogenase: SAAG_01311.
L-erythro-4-Hydroxyglutamate <=> L-1-Pyrroline-3-hydroxy-5-carboxylate. L-1-Pyrroline-3-hydroxy-5-carboxylate + NAD+ + 2 H2O <=> L-erythro-4-Hydroxyglutamate + NADH + H+ (R04444, EC 1.2.1.88). Catalysed by 1-pyrroline-5-carboxylate dehydrogenase: SAAG_00375.
L-erythro-4-Hydroxyglutamate <=> L-1-Pyrroline-3-hydroxy-5-carboxylate. L-1-Pyrroline-3-hydroxy-5-carboxylate + NADP+ + 2 H2O <=> L-erythro-4-Hydroxyglutamate + NADPH + H+ (R04445, EC 1.2.1.88). Catalysed by 1-pyrroline-5-carboxylate dehydrogenase: SAAG_00375.
L-erythro-4-Hydroxyglutamate <=> L-4-Hydroxyglutamate semialdehyde. L-erythro-4-Hydroxyglutamate + NADH + H+ <=> L-4-Hydroxyglutamate semialdehyde + NAD+ + H2O (R05051, EC 1.2.1.88). Catalysed by 1-pyrroline-5-carboxylate dehydrogenase: SAAG_00375.
(4R)-4-Hydroxy-2-oxoglutarate <=> L-erythro-4-Hydroxyglutamate. D-Aspartate + (4R)-4-Hydroxy-2-oxoglutarate <=> Oxaloacetate + L-erythro-4-Hydroxyglutamate (R05053, EC 2.6.1.21). Catalysed by D-alanine transaminase: SAAG_01652.
Pyridoxine <=> Pyridoxine phosphate. ATP + Pyridoxine <=> ADP + Pyridoxine phosphate (R01909, EC 2.7.1.35). Catalysed by pyridoxine kinase: SAAG_01001.
Glycine <=> L-2-Amino-3-oxobutanoic acid. Acetyl-CoA + Glycine <=> CoA + L-2-Amino-3-oxobutanoic acid (R00371, EC 2.3.1.29). Catalysed by glycine C-acetyltransferase: SAAG_00968.
Glycine <=> L-Threonine. L-Threonine <=> Glycine + Acetaldehyde (R00751, EC 4.1.2.48). Catalysed by threonine aldolase: SAAG_01925.
Ammonia <=> Carbamoyl phosphate. ATP + Ammonia + HCO3- <=> ADP + Carbamoyl phosphate + H2O (R00150, EC 2.7.2.2). Catalysed by carbamate kinase: SAAG_00454, SAAG_01766.
Acetate <=> Acetyl adenylate. ATP + Acetate <=> Diphosphate + Acetyl adenylate (R00316, EC 6.2.1.1). Catalysed by acetyl-CoA synthetase: SAAG_00427, SAAG_01635.
Acetyl adenylate <=> Acetyl-CoA. Acetyl adenylate + CoA <=> AMP + Acetyl-CoA (R00236, EC 6.2.1.1). Catalysed by acetyl-CoA synthetase: SAAG_00427, SAAG_01635.
Acetaldehyde <=> Acetate. Acetaldehyde + NAD+ + H2O <=> Acetate + NADH + H+ (R00710, EC 1.2.1.3). Catalysed by aldehyde dehydrogenase (NAD+): SAAG_00650, SAAG_02336.
(S)-Lactate <=> Lactoyl-CoA. Lactoyl-CoA + Propanoate <=> (S)-Lactate + Propanoyl-CoA (R01449, EC 2.8.3.1). Catalysed by propionate CoA-transferase: SAAG_00714.
(R)-Lactate <=> Methylglyoxal. (R)-Lactate <=> Methylglyoxal + H2O (R09796, EC 4.2.1.130). Catalysed by D-lactate dehydratase / protein deglycase: SAAG_00969.
Pyruvate <=> Acetyl phosphate. Pyruvate + Orthophosphate + Oxygen <=> Acetyl phosphate + Hydrogen peroxide + CO2 (R00207, EC 1.2.3.3). Catalysed by pyruvate oxidase: SAAG_00360.
Acetyl phosphate <=> Acetate. Acetyl phosphate + H2O <=> Acetate + Orthophosphate (R00317, EC 3.6.1.7). Catalysed by acylphosphatase: SAAG_02012.
Pyruvate <=> Acetyl-CoA. Acetyl-CoA + Formate <=> CoA + Pyruvate (R00212, EC 2.3.1.54). Catalysed by formate C-acetyltransferase: SAAG_00698.
Pyruvate <=> (S)-Lactate. (S)-Lactate + NAD+ <=> Pyruvate + NADH + H+ (R00703, EC 1.1.1.27). Catalysed by L-lactate dehydrogenase: SAAG_00420, SAAG_00721.
Pyruvate <=> (R)-Lactate. (R)-Lactate + NAD+ <=> Pyruvate + NADH + H+ (R00704, EC 1.1.1.28). Catalysed by D-lactate dehydrogenase: SAAG_00347, SAAG_00380.
Pyruvate <=> L-Cysteine. L-Cysteine + H2O <=> Hydrogen sulfide + Pyruvate + Ammonia (R00782, EC 4.4.1.1, 4.4.1.13). Catalysed by cysteine-S-conjugate beta-lyase: SAAG_00846; cystathionine gamma-lyase / homocysteine desulfhydrase: SAAG_00915.
L-Cystine <=> Thiocysteine. L-Cystine + H2O <=> Pyruvate + Ammonia + Thiocysteine (R02408, EC 4.4.1.1, 4.4.1.13). Catalysed by cysteine-S-conjugate beta-lyase: SAAG_00846; cystathionine gamma-lyase / homocysteine desulfhydrase: SAAG_00915.
Pyruvate <=> D-Alanine. D-Alanine + 2-Oxoglutarate <=> Pyruvate + D-Glutamate (R01148, EC 2.6.1.21). Catalysed by D-alanine transaminase: SAAG_01652.
D-Alanine <=> D-Alanyl-D-alanine. ATP + 2 D-Alanine <=> ADP + Orthophosphate + D-Alanyl-D-alanine (R01150, EC 6.3.2.4). Catalysed by D-alanine-D-alanine ligase: SAAG_02296.
D-Alanine <=> O-D-Alanyl-poly(ribitol phosphate). ATP + D-Alanine + Poly(ribitol phosphate) <=> AMP + Diphosphate + O-D-Alanyl-poly(ribitol phosphate) (R02718, EC 6.1.1.13). Catalysed by D-alanine--poly(phosphoribitol) ligase subunit 1: SAAG_01285; D-alanine--poly(phosphoribitol) ligase subunit 2: SAAG_01287.
Pyruvate <=> D-Alanine. D-Amino acid + Pyruvate <=> 2-Oxo acid + D-Alanine (R01344, EC 2.6.1.21). Catalysed by D-alanine transaminase: SAAG_01652.
L-Cysteine + [Enzyme]-cysteine <=> [Enzyme]-S-sulfanylcysteine. [Enzyme]-cysteine + L-Cysteine <=> [Enzyme]-S-sulfanylcysteine + L-Alanine (R07460, EC 2.8.1.7). Catalysed by cysteine desulfurase: SAAG_01536, SAAG_01619.
Phosphoenolpyruvate <=> Pyruvate. Nucleoside triphosphate + Pyruvate <=> NDP + Phosphoenolpyruvate (R02320, EC 2.7.1.40). Catalysed by pyruvate kinase: SAAG_01601.
Glyoxylate <=> Glycolate. Glycolate + NAD+ <=> Glyoxylate + NADH + H+ (R00717, EC 1.1.1.26). Catalysed by glyoxylate reductase: SAAG_01282.
2-Oxoglutarate <=> Succinyl-CoA. 2-Oxoglutarate + CoA + NAD+ <=> Succinyl-CoA + CO2 + NADH + H+ (R08549, EC 1.2.1.105). Catalysed by 2-oxoglutarate dehydrogenase E1 component: SAAG_02021; dihydrolipoyl dehydrogenase: SAAG_01433, SAAG_02205; 2-oxoglutarate dehydrogenase E2 component (dihydrolipoamide succinyltransferase): SAAG_02020.
D-Glutamate <=> D-Glutamine. D-Glutamine + H2O <=> D-Glutamate + Ammonia (R01579, EC 3.5.1.2). Catalysed by phosphoribosylformylglycinamidine synthase subunit PurQ / glutaminase: SAAG_02179.
(S)-Malate <=> (S)-Lactate. (S)-Malate <=> (S)-Lactate + CO2 (R11074, EC 4.1.1.101). Catalysed by malolactic enzyme: SAAG_01193.
2-Hydroxy-6-oxoocta-2,4,7-trienoate <=> 3-Vinylcatechol. 3-Vinylcatechol + Oxygen <=> 2-Hydroxy-6-oxoocta-2,4,7-trienoate (R05404, EC 1.13.11.2). Catalysed by catechol 2,3-dioxygenase: SAAG_00345, SAAG_01792.
(S)-Methylmalonate semialdehyde <=> Methylmalonate. (S)-Methylmalonate semialdehyde + NAD+ + H2O <=> Methylmalonate + NADH + H+ (R03869, EC 1.2.1.3). Catalysed by aldehyde dehydrogenase (NAD+): SAAG_00650, SAAG_02336.
